Methionine and cysteine metabolism in Lactiplantibacillus plantarum WCFS1
Subsystem of Published model iBT721_fixed, a genome-scale metabolic model of Lactiplantibacillus plantarum WCFS1. It holds 2 reactions and 1 gene.
The model file names no subsystems; reactions are grouped by the subsystem or pathway that their identifiers have in BiGG, VMH, KEGG or MetaCyc, so a group may be only a fragment of its pathway.

1. ribosylhomocysteinase
   H2O + S-Ribosyl-L-homocysteine -> L-Homocysteine + D-Ribose  (cytosol)

2. 5 methyltetrahydropteroyltriglutamate homocysteine S methyltransferase
   5 Methyltetrahydropteroyltri L glutamate + L-Homocysteine -> L-Methionine + Tetrahydropteroyltri L glutamate  (cytosol)
   Genes: lp_1375